ATP-driven transport in an organism or community that the file does not name
Subsystem of SRR9222184.asm1 (Gibbons-Lab/2021_microbiome_course_data), a genome-scale metabolic model of an organism or community that the file does not name. It holds 12 reactions and 14 genes.
The model file names no subsystems; reactions are grouped by the subsystem or pathway that their identifiers have in BiGG, VMH, KEGG or MetaCyc, so a group may be only a fragment of its pathway.

1. L-arginine transport via ABC system (ARGabc), EC 3.6.3.21
   L-Arginine [extracellular space] + ATP [cytosol] + H2O [cytosol] → ADP [cytosol] + L-Arginine [cytosol] + H+ [cytosol] + Phosphate [cytosol]
   Genes: k79_117_10 or k79_18_6 or k79_43_9 or k79_9_31 or (k79_18_6 and k79_43_9) or (k79_18_6 and k79_43_8 and k79_43_9)

2. L-asparagine transport via ABC system (ASNabc)
   L-Asparagine [extracellular space] + ATP [cytosol] + H2O [cytosol] → ADP [cytosol] + L-Asparagine [cytosol] + H+ [cytosol] + Phosphate [cytosol]
   Genes: k79_117_10 or k79_18_6 or k79_43_9 or k79_9_31

3. Glycine transport via ABC system (GLYabc)
   ATP [cytosol] + Glycine [extracellular space] + H2O [cytosol] → ADP [cytosol] + Glycine [cytosol] + H+ [cytosol] + Phosphate [cytosol]
   Genes: k79_117_10 or k79_18_6 or k79_43_9 or k79_9_31

4. L-lysine transport via ABC system (LYSabc), EC 3.6.3.21
   ATP [cytosol] + H2O [cytosol] + L-Lysine [extracellular space] → ADP [cytosol] + H+ [cytosol] + L-Lysine [cytosol] + Phosphate [cytosol]
   Genes: k79_117_10 or k79_18_6 or k79_23_17 or k79_43_9 or k79_9_31

5. NAabc
   ATP [cytosol] + H2O [cytosol] + Sodium [extracellular space] → ADP [cytosol] + H+ [cytosol] + Sodium [cytosol] + Phosphate [cytosol]
   Genes: k79_42_33

6. NO3abc
   ATP [cytosol] + H2O [cytosol] + Nitrate [extracellular space] → ADP [cytosol] + H+ [cytosol] + Nitrate [cytosol] + Phosphate [cytosol]
   Genes: k79_16_20 or k79_38_40 or k79_50_89 or (k79_38_39 and k79_38_40)

7. PHEabc
   ATP [cytosol] + H2O [cytosol] + L-Phenylalanine [extracellular space] → ADP [cytosol] + H+ [cytosol] + L-Phenylalanine [cytosol] + Phosphate [cytosol]
   Genes: k79_117_10 or k79_18_6 or k79_43_9 or k79_9_31

8. Raffinose transport via ABC system (import) (RAFFabc)
   ATP [cytosol] + H2O [cytosol] + Raffinose [extracellular space] → ADP [cytosol] + H+ [cytosol] + Phosphate [cytosol] + Raffinose [cytosol]
   Genes: k79_17_1 and k79_17_2

9. L-serine transport via ABC system (SERabc)
   ATP [cytosol] + H2O [cytosol] + L-Serine [extracellular space] → ADP [cytosol] + H+ [cytosol] + Phosphate [cytosol] + L-Serine [cytosol]
   Genes: k79_117_10 or k79_18_6 or k79_43_9 or k79_9_31

10. L-threonine transport via ABC system (THRabc)
   ATP [cytosol] + H2O [cytosol] + L-Threonine [extracellular space] → ADP [cytosol] + H+ [cytosol] + Phosphate [cytosol] + L-Threonine [cytosol]
   Genes: k79_117_10 or k79_18_6 or k79_43_9 or k79_9_31 or (k79_16_26 and k79_42_33)

11. TRPabc
   ATP [cytosol] + H2O [cytosol] + L-Tryptophan [extracellular space] → ADP [cytosol] + H+ [cytosol] + Phosphate [cytosol] + L-Tryptophan [cytosol]
   Genes: k79_117_10 or k79_18_6 or k79_43_9 or k79_9_31

12. TYRabc
   ATP [cytosol] + H2O [cytosol] + L-Tyrosine [extracellular space] → ADP [cytosol] + H+ [cytosol] + Phosphate [cytosol] + L-Tyrosine [cytosol]
   Genes: k79_117_10 or k79_18_6 or k79_43_9 or k79_9_31